tRNA charging in an organism or community that the file does not name
Subsystem of B_producta (DriesClose/Validation-PaRMMoSaHN), a genome-scale metabolic model of an organism or community that the file does not name. It holds 20 reactions and 24 genes.

- ATP + L-Tyrosine + tRNA(Tyr) <=> PPi + H+ + AMP + L-Tyrosyl-tRNA(Tyr) in the cytosol. L-Tyrosine:tRNA(Tyr) ligase (AMP-forming) (EC 6.1.1.1), encoded by OCPOBL_06105.
- ATP + L-Alanine + tRNA(Ala) <=> PPi + H+ + AMP + L-Alanyl-tRNA in the cytosol. L-Alanine:tRNA(Ala) ligase (AMP-forming) (EC 6.1.1.7), encoded by OCPOBL_05795.
- ATP + L-Arginine + tRNA(Arg) <=> PPi + H+ + AMP + L-Arginyl-tRNA in the cytosol. L-Arginine:tRNA(Arg) ligase (AMP-forming) (EC 6.1.1.19), encoded by OCPOBL_10705.
- ATP + L-Asparagine + tRNA(Asn) <=> PPi + H+ + AMP + Asn-tRNA(Asn) in the cytosol. L-Asparagine:tRNA(Asn) ligase (AMP-forming) (EC 6.1.1.22), encoded by OCPOBL_18740 or OCPOBL_22095.
- ATP + L-Cysteine + tRNA(Cys) <=> PPi + H+ + AMP + L-Cysteinyl-tRNA(Cys) in the cytosol. L-Cysteine:tRNA(Cys) ligase (AMP-forming) (EC 6.1.1.16), encoded by OCPOBL_28555.
- ATP + L-Glutamine + tRNA(Gln) <=> PPi + H+ + AMP + Gln-tRNA(Gln) in the cytosol. L-Glutamine:tRNA(Gln) ligase (AMP-forming) (EC 6.1.1.18), encoded by OCPOBL_11020.
- ATP + Glycine + tRNA(Gly) => PPi + H+ + AMP + Glycyl-tRNA(Gly) in the cytosol. Glycine:tRNA(Gly) ligase (AMP-forming) (EC 6.1.1.14), encoded by OCPOBL_02605.
- ATP + L-Histidine + tRNA(His) <=> PPi + H+ + AMP + L-Histidyl-tRNA(His) in the cytosol. L-Histidine:tRNA(His) ligase (AMP-forming) (EC 6.1.1.21), encoded by OCPOBL_10795.
- ATP + L-Isoleucine + tRNA(Ile) => PPi + H+ + AMP + L-Isoleucyl-tRNA(Ile) in the cytosol. L-Isoleucine:tRNA(Ile) ligase (AMP-forming) (EC 6.1.1.5), encoded by OCPOBL_18580 or OCPOBL_24420.
- ATP + L-Leucine + tRNA(Leu) <=> PPi + H+ + AMP + L-Leucyl-tRNA in the cytosol. L-Leucine:tRNA(Leu) ligase (AMP-forming) (EC 6.1.1.4), encoded by OCPOBL_08615.
- ATP + L-Methionine + tRNA(Met) <=> PPi + H+ + AMP + L-Methionyl-tRNA in the cytosol. L-Methionine:tRNAMet ligase (AMP-forming) (EC 6.1.1.10), encoded by OCPOBL_17960.
- ATP + L-Phenylalanine + tRNA(Phe) <=> PPi + H+ + AMP + L-Phenylalanyl-tRNA(Phe) in the cytosol. L-Phenylalanine:tRNA(Ala) ligase (AMP-forming) (EC 6.1.1.20), encoded by OCPOBL_09600 and OCPOBL_09605.
- ATP + L-Proline + tRNA(Pro) <=> PPi + 2 H+ + AMP + L-Prolyl-tRNA(Pro) in the cytosol. L-Proline:tRNA(Pro) ligase (AMP-forming) (EC 6.1.1.15), encoded by OCPOBL_18265 or OCPOBL_27540.
- ATP + L-Serine + tRNA(Ser) <=> PPi + 2 H+ + AMP + L-Seryl-tRNA(Ser) in the cytosol. L-Serine:tRNA(Ser) ligase (AMP-forming) (EC 6.1.1.11), encoded by OCPOBL_19175.
- ATP + L-Threonine + tRNA(Thr) <=> PPi + 2 H+ + AMP + L-Threonyl-tRNA(Thr) in the cytosol. L-Threonine:tRNA(Thr) ligase (AMP-forming) (EC 6.1.1.3), encoded by OCPOBL_02280 or OCPOBL_26060.
- ATP + L-Tryptophan + tRNA(Trp) => PPi + H+ + AMP + L-Tryptophanyl-tRNA(Trp) in the cytosol. L-Tryptophan -tRNA(Trp) ligase (AMP-forming) (EC 6.1.1.2), encoded by OCPOBL_28765.
- ATP + L-Valine + tRNA(Val) <=> PPi + H+ + AMP + L-Valyl-tRNA(Val) in the cytosol. L-Valine:tRNAVal ligase (AMP-forming) (EC 6.1.1.9), encoded by OCPOBL_08615 or OCPOBL_18580 or OCPOBL_24420.
- ATP + L-Aspartate + tRNA(Asp) <=> PPi + H+ + AMP + L-Aspartyl-tRNA(Asp) in the cytosol. L-Aspartate:tRNA(Asp) ligase (AMP-forming) (EC 6.1.1.23), encoded by OCPOBL_10790 or OCPOBL_18740.
- ATP + L-Glutamate + tRNA-Glu => PPi + H+ + AMP + L-Glutamyl-tRNA-Glu in the cytosol. L-Glutamate:tRNA(Glu) ligase (AMP-forming) (EC 6.1.1.17), encoded by OCPOBL_03455.
- ATP + L-Lysine + tRNA(Lys) <=> PPi + H+ + AMP + L-Lysine-tRNA (Lys) in the cytosol. Lysyl-tRNA synthetase (EC 6.1.1.6), encoded by OCPOBL_20465.